Fatty acid biosynthesis in Escherichia coli KTE141
Subsystem of AGORA2 Escherichia coli KTE141, a genome-scale metabolic model of Escherichia coli KTE141, version 2.01. It holds 3 reactions and 2 genes.

1. 3-Hydroxy-OPC4-CoA :NAD+ Oxidoreductase
   3-Hydroxy-OPC4-CoA + NAD+ <-> 3-Oxo-OPC4-CoA + H+ + NADH  (cytosol)
   Genes: A1YS_RS01495 or A1YS_RS08850

2. 3-Hydroxy-OPC6-CoA:NAD+ Oxidoreductase
   3-Hydroxy-OPC6-CoA + NAD+ <-> 3-Oxo-OPC6-CoA + H+ + NADH  (cytosol)
   Genes: A1YS_RS08850 or A1YS_RS01495

3. 3-Hydroxy-OPC8-CoA:NAD+ Oxidoreductase
   3-Hydroxy-OPC8-CoA + NAD+ <-> 3-Oxo-OPC8-CoA + H+ + NADH  (cytosol)
   Genes: A1YS_RS01495 or A1YS_RS08850